A KEGG organism pathway
Organism: Acinetobacter sp. AS23 (Prokaryotes > Bacteria > other Gammaproteobacteria > Acinetobacter)
Derived from the reference map by orthology, which does not show that the pathway is active here.
Only part of this genome's gene assignments is listed here.

## Reaction sequence 1 (genes listed for only part of it)
Step 1: D-Fructose 6-phosphate + D-Glyceraldehyde 3-phosphate <=> D-Erythrose 4-phosphate + D-Xylulose 5-phosphate (R01067, EC 2.2.1.1). Catalysed by transketolase: tkt (K6I41_10510), K6I41_14265.
Step 2: D-Erythrose 4-phosphate + D-Fructose 6-phosphate <=> Sedoheptulose 7-phosphate + D-Glyceraldehyde 3-phosphate. Sedoheptulose 7-phosphate + D-Glyceraldehyde 3-phosphate <=> D-Erythrose 4-phosphate + D-Fructose 6-phosphate (R08575, EC 2.2.1.2). Catalysed by transaldolase: tal (K6I41_07020).
Step 3: Sedoheptulose 7-phosphate + D-Glyceraldehyde 3-phosphate <=> D-Ribose 5-phosphate + D-Xylulose 5-phosphate (R01641, EC 2.2.1.1). Catalysed by transketolase: tkt, K6I41_14265.
Step 4: D-Xylulose 5-phosphate <=> D-Ribulose 5-phosphate. Reaction R01529.
Step 5: D-Ribulose 5-phosphate <=> D-Ribose 5-phosphate. D-Ribose 5-phosphate <=> D-Ribulose 5-phosphate (R01056, EC 5.3.1.6). Catalysed by ribose 5-phosphate isomerase A: rpiA (K6I41_07760).

## Reaction sequence 2 (genes listed for only part of it)
Step 1: Oxaloacetate + Acetyl-CoA <=> Citrate. Citrate + CoA <=> Acetyl-CoA + H2O + Oxaloacetate (R00351, EC 2.3.3.1, 2.3.3.5). Catalysed by citrate synthase: gltA (K6I41_03875); 2-methylcitrate synthase: prpC (K6I41_18550).
Step 2: Citrate => Isocitrate. Reaction R01325 then R01900 or R01324.
Step 3: Isocitrate => 2-Oxoglutarate. Isocitrate + NADP+ <=> Oxalosuccinate + NADPH + H+ (R01899, EC 1.1.1.42). Catalysed by isocitrate dehydrogenase: K6I41_04920. Then: Oxalosuccinate <=> 2-Oxoglutarate + CO2 (R00268, EC 1.1.1.42). Catalysed by isocitrate dehydrogenase: K6I41_04920. Alternatively: Isocitrate + NADP+ <=> 2-Oxoglutarate + CO2 + NADPH + H+ (R00267, EC 1.1.1.42). Catalysed by isocitrate dehydrogenase: K6I41_04920.

## Reaction sequence 3
Step 1: Acetyl-CoA <=> Acetyl phosphate. Acetyl-CoA + Orthophosphate <=> CoA + Acetyl phosphate (R00230, EC 2.3.1.8). Catalysed by phosphate acetyltransferase: pta (K6I41_16535).
Step 2: Acetyl phosphate <=> Acetate. ATP + Acetate <=> ADP + Acetyl phosphate (R00315, EC 2.7.2.1). Catalysed by acetate kinase: K6I41_16530.

## Reaction sequence 4 (genes listed for only part of it)
Step 1: CO2 + D-Ribulose 1,5-bisphosphate => 3-Phospho-D-glycerate. Reaction R00024.
Step 2: 3-Phospho-D-glycerate <=> 3-Phospho-D-glyceroyl phosphate. Reaction R01512.
Step 3: 3-Phospho-D-glyceroyl phosphate <=> D-Glyceraldehyde 3-phosphate. D-Glyceraldehyde 3-phosphate + Orthophosphate + NAD+ <=> 3-Phospho-D-glyceroyl phosphate + NADH + H+ (R01061, EC 1.2.1.12). Catalysed by glyceraldehyde 3-phosphate dehydrogenase (phosphorylating): gap (K6I41_13070).
Step 4: D-Glyceraldehyde 3-phosphate <=> Glycerone phosphate (R01015, EC 5.3.1.1). Catalysed by triosephosphate isomerase (TIM): tpiA (K6I41_17315).
Step 5: D-Glyceraldehyde 3-phosphate + Glycerone phosphate <=> D-Fructose 1,6-bisphosphate. Reaction R01068.
Step 6: D-Fructose 1,6-bisphosphate => D-Fructose 6-phosphate. D-Fructose 1,6-bisphosphate + H2O <=> D-Fructose 6-phosphate + Orthophosphate (R00762, EC 3.1.3.11). Catalysed by fructose-1,6-bisphosphatase I: K6I41_04495.
Step 7: D-Fructose 6-phosphate + D-Glyceraldehyde 3-phosphate <=> D-Erythrose 4-phosphate + D-Xylulose 5-phosphate. Reaction R01067 (tkt, K6I41_14265), as in step 1 of reaction sequence 1.
Step 8: D-Erythrose 4-phosphate + Glycerone phosphate => Sedoheptulose 1,7-bisphosphate. Reaction R01829.
Step 9: From the product of step 7: D-Erythrose 4-phosphate + D-Fructose 6-phosphate <=> Sedoheptulose 7-phosphate + D-Glyceraldehyde 3-phosphate. Reaction R08575 (tal), as in step 2 of reaction sequence 1.
Step 10: From the product of step 8: Sedoheptulose 1,7-bisphosphate => Sedoheptulose 7-phosphate. Reaction R01845.
Step 11: Sedoheptulose 7-phosphate + D-Glyceraldehyde 3-phosphate <=> D-Ribose 5-phosphate + D-Xylulose 5-phosphate. Reaction R01641 (tkt, K6I41_14265), as in step 3 of reaction sequence 1.
Step 12: D-Ribose 5-phosphate <=> D-Ribulose 5-phosphate. Reaction R01056 (rpiA), as in step 5 of reaction sequence 1.
Step 13: From the product of step 11: D-Xylulose 5-phosphate <=> D-Ribulose 5-phosphate. Reaction R01529.
Step 14: D-Ribulose 5-phosphate => D-Ribulose 1,5-bisphosphate. Reaction R01523.

## Reaction sequence 5 (genes listed for only part of it)
Step 1: 3-Phospho-D-glycerate => 3-Phosphonooxypyruvate. Reaction R01513.
Step 2: 3-Phosphonooxypyruvate => O-Phospho-L-serine. O-Phospho-L-serine + 2-Oxoglutarate <=> 3-Phosphonooxypyruvate + L-Glutamate (R04173, EC 2.6.1.52). Catalysed by phosphoserine aminotransferase: serC (K6I41_04395).
Step 3: O-Phospho-L-serine => L-Serine. O-Phospho-L-serine + H2O <=> L-Serine + Orthophosphate (R00582, EC 3.1.3.3). Catalysed by phosphoserine phosphatase: serB (K6I41_00470); phosphoserine / homoserine phosphotransferase: thrH (K6I41_03490).

## Reaction sequence 6 (genes listed for only part of it)
Step 1: beta-D-Glucose 6-phosphate => D-Glucono-1,5-lactone 6-phosphate. Reaction R02736.
Step 2: D-Glucono-1,5-lactone 6-phosphate => 6-Phospho-D-gluconate. Reaction R02035.
Step 3: 6-Phospho-D-gluconate => 2-Dehydro-3-deoxy-6-phospho-D-gluconate. 6-Phospho-D-gluconate <=> 2-Dehydro-3-deoxy-6-phospho-D-gluconate + H2O (R02036, EC 4.2.1.12). Catalysed by phosphogluconate dehydratase: edd (K6I41_16520).
Step 4: 2-Dehydro-3-deoxy-6-phospho-D-gluconate <=> D-Glyceraldehyde 3-phosphate + Pyruvate (R05605, EC 4.1.2.14). Catalysed by 2-dehydro-3-deoxyphosphogluconate aldolase / (4S)-4-hydroxy-2-oxoglutarate aldolase: eda (K6I41_16515).

## Further reactions
- Acetyl-CoA => Malonyl-CoA. ATP + Acetyl-CoA + HCO3- <=> ADP + Orthophosphate + Malonyl-CoA (R00742, EC 6.4.1.2). Catalysed by acetyl-CoA carboxylase, biotin carboxylase subunit: accC (K6I41_07180); acetyl-CoA carboxylase carboxyl transferase subunit beta: accD (K6I41_03000); acetyl-CoA carboxylase biotin carboxyl carrier protein: K6I41_07185.
- 3-Hydroxypropionyl-CoA => Propenoyl-CoA. 3-Hydroxypropionyl-CoA <=> Propenoyl-CoA + H2O (R03045, EC 4.2.1.17). Catalysed by 3-hydroxyacyl-CoA dehydrogenase / enoyl-CoA hydratase / 3-hydroxybutyryl-CoA epimerase / enoyl-CoA isomerase: fadB (K6I41_17450).
- Succinate <=> Fumarate. Quinone + Succinate <=> Hydroquinone + Fumarate (R02164, EC 1.3.5.1). Catalysed by succinate dehydrogenase flavoprotein subunit: sdhA (K6I41_03890); succinate dehydrogenase membrane anchor subunit: sdhD (K6I41_03885).
- Fumarate <=> (S)-Malate. (S)-Malate <=> Fumarate + H2O (R01082, EC 4.2.1.2). Catalysed by fumarate hydratase, class II: fumC (K6I41_07345).
- Crotonoyl-CoA <=> (S)-3-Hydroxybutanoyl-CoA. (S)-3-Hydroxybutanoyl-CoA <=> Crotonoyl-CoA + H2O (R03026, EC 4.2.1.17). Catalysed by 3-hydroxyacyl-CoA dehydrogenase / enoyl-CoA hydratase / 3-hydroxybutyryl-CoA epimerase / enoyl-CoA isomerase: fadB.
- (S)-3-Hydroxybutanoyl-CoA <=> Acetoacetyl-CoA. (S)-3-Hydroxybutanoyl-CoA + NAD+ <=> Acetoacetyl-CoA + NADH + H+ (R01975, EC 1.1.1.35). Catalysed by 3-hydroxyacyl-CoA dehydrogenase / enoyl-CoA hydratase / 3-hydroxybutyryl-CoA epimerase / enoyl-CoA isomerase: fadB.
- Phosphoenolpyruvate => Oxaloacetate. Orthophosphate + Oxaloacetate <=> H2O + Phosphoenolpyruvate + CO2 (R00345, EC 4.1.1.31). Catalysed by phosphoenolpyruvate carboxylase: ppc (K6I41_00150).
- Succinate <=> Succinyl-CoA. ATP + Succinate + CoA <=> ADP + Orthophosphate + Succinyl-CoA (R00405, EC 6.2.1.5). Catalysed by succinyl-CoA synthetase alpha subunit: sucD (K6I41_03930); succinyl-CoA synthetase beta subunit: sucC (K6I41_03925).
- alpha-D-Glucose 6-phosphate <=> D-Fructose 6-phosphate (R13199, EC 5.3.1.9). Catalysed by glucose-6-phosphate isomerase: pgi (K6I41_18600).
- 3-Phospho-D-glycerate <=> 2-Phospho-D-glycerate. 2-Phospho-D-glycerate <=> 3-Phospho-D-glycerate (R01518, EC 5.4.2.12). Catalysed by 2,3-bisphosphoglycerate-independent phosphoglycerate mutase: gpmI (K6I41_17810).
- Glycine => Ammonia. Glycine + Tetrahydrofolate + NAD+ <=> 5,10-Methylenetetrahydrofolate + Ammonia + CO2 + NADH + H+ (R01221, EC 1.4.1.27). Catalysed by dihydrolipoyl dehydrogenase: K6I41_02670; glycine cleavage system H protein: gcvH (K6I41_10450).
- 10-Formyltetrahydrofolate => 5,10-Methenyltetrahydrofolate. 5,10-Methenyltetrahydrofolate + H2O <=> 10-Formyltetrahydrofolate + H+ (R01655, EC 3.5.4.9). Catalysed by methylenetetrahydrofolate dehydrogenase (NADP+) / methenyltetrahydrofolate cyclohydrolase: folD (K6I41_04065).
- 5,10-Methenyltetrahydrofolate => 5,10-Methylenetetrahydrofolate. 5,10-Methylenetetrahydrofolate + NADP+ <=> 5,10-Methenyltetrahydrofolate + NADPH (R01220, EC 1.5.1.5). Catalysed by methylenetetrahydrofolate dehydrogenase (NADP+) / methenyltetrahydrofolate cyclohydrolase: folD.
- 5,10-Methylenetetrahydrofolate => 5-Methyltetrahydrofolate. 5-Methyltetrahydrofolate + NAD+ <=> 5,10-Methylenetetrahydrofolate + NADH + H+ (R07168, EC 1.5.1.54). Catalysed by methylenetetrahydrofolate reductase (NADH): metF (K6I41_05525).
- Dihydrolipoylprotein => Lipoylprotein. Dihydrolipoylprotein + NAD+ <=> Lipoylprotein + NADH + H+ (R03815, EC 1.8.1.4). Catalysed by dihydrolipoyl dehydrogenase: K6I41_02670.
- O-Acetyl-L-serine + Hydrogen sulfide => L-Cysteine. O-Acetyl-L-serine + Hydrogen sulfide <=> L-Cysteine + Acetate (R00897, EC 2.5.1.47). Catalysed by cysteine synthase: cysK (K6I41_18030).
- D-Ribose 5-phosphate <=> 5-Phospho-alpha-D-ribose 1-diphosphate. ATP + D-Ribose 5-phosphate <=> AMP + 5-Phospho-alpha-D-ribose 1-diphosphate (R01049, EC 2.7.6.1). Catalysed by ribose-phosphate pyrophosphokinase: K6I41_08810.
- 2-Oxoglutarate <=> L-Glutamate. L-Glutamate + NADP+ + H2O <=> 2-Oxoglutarate + Ammonia + NADPH + H+ (R00248, EC 1.4.1.3). Catalysed by glutamate dehydrogenase (NAD(P)+): K6I41_01840.
- 2-Methylcitrate => 2-Methyl-trans-aconitate. 2-Methylcitrate <=> 2-Methyl-trans-aconitate + H2O (R11263, EC 4.2.1.117). Catalysed by 2-methylcitrate dehydratase (2-methyl-trans-aconitate forming): acnD (K6I41_18545).
- 2-Methyl-trans-aconitate <=> (Z)-But-2-ene-1,2,3-tricarboxylate (R11264, EC 5.3.3.-). Catalysed by 2-methylaconitate isomerase: prpF (K6I41_03585).
- Pyruvate => Acetyl-CoA. Pyruvate + CoA + NAD+ <=> Acetyl-CoA + CO2 + NADH + H+ (R00209, EC 1.2.1.104). Catalysed by pyruvate dehydrogenase E1 component: aceE (K6I41_00765); dihydrolipoyl dehydrogenase: K6I41_02670; pyruvate dehydrogenase E2 component (dihydrolipoyllysine-residue acetyltransferase): K6I41_09725.
- 2-Oxoglutarate => Succinyl-CoA. 2-Oxoglutarate + CoA + NAD+ <=> Succinyl-CoA + CO2 + NADH + H+ (R08549, EC 1.2.1.105). Catalysed by dihydrolipoyl dehydrogenase: K6I41_02670; 2-oxoglutarate dehydrogenase E2 component (dihydrolipoamide succinyltransferase): odhB (K6I41_03915).
- alpha-D-Glucose 6-phosphate <=> beta-D-Fructose 6-phosphate (R02740, EC 5.3.1.9). Catalysed by glucose-6-phosphate isomerase: pgi.
- L-Serine => Ammonia + Pyruvate. L-Serine <=> Pyruvate + Ammonia (R00220, EC 4.3.1.19). Catalysed by threonine dehydratase: K6I41_03390.
- Formaldehyde => Formate. S-Formylglutathione + H2O <=> Formate + Glutathione (R00527, EC 3.1.2.12). Catalysed by S-formylglutathione hydrolase: fghA (K6I41_15730).

## Other genes on the map
- prpB (K6I41_18555): methylisocitrate lyase [K03417; EC 4.1.3.30]

This pathway is Carbon metabolism - Acinetobacter sp. AS23.
KEGG pathway aasz01200
Class: Pathway map

Carbon metabolism is the most basic aspect of life. This map presents an overall view of central carbon metabolism, where the number of carbons is shown for each compound denoted by a circle, excluding a cofactor (CoA, CoM, THF, or THMPT) that is replaced by an asterisk. The map contains carbon utilization pathways of glycolysis (map00010), pentose phosphate pathway (map00030), and citrate cycle (map00020), and six known carbon fixation pathways (map00710 and map00720) as well as some pathways of methane metabolism (map00680). The six carbon fixation pathways are: (1) reductive pentose phosphate cycle (Calvin cycle) in plants and cyanobacteria that perform oxygenic photosynthesis, (2) reductive citrate cycle in photosynthetic green sulfur bacteria and some chemolithoautotrophs, (3) 3-hydroxypropionate bi-cycle in photosynthetic green nonsulfur bacteria, two variants of 4-hydroxybutyrate pathways in Crenarchaeota called (4) hydroxypropionate-hydroxybutyrate cycle and (5) dicarboxylate-hydroxybutyrate cycle, and (6) reductive acetyl-CoA pathway in methanogenic bacteria.

## Modules complete in this genome
- Citrate cycle, first carbon oxidation, oxaloacetate => 2-oxoglutarate (M00010)
- Citrate cycle, second carbon oxidation, 2-oxoglutarate => oxaloacetate (M00011)
- Glyoxylate cycle (M00012)
- PRPP biosynthesis, ribose-5P => PRPP (M00005)
- Pentose phosphate pathway, non-oxidative phase, fructose-6P => ribose-5P (M00007)
- Phosphate acetyltransferase-acetate kinase pathway, acetyl-CoA => acetate (M00579)
- Pyruvate oxidation, pyruvate => acetyl-CoA (M00307)
- Methylcitrate cycle (M00982)
